Amino sugar and nucleotide sugar metabolism in an organism or community that the file does not name
Subsystem of S4_minglc_871_04-11-2021 (andreas-wagner-uzh/community-assembly-2022), a genome-scale metabolic model of an organism or community that the file does not name. It holds 3 reactions.
The model file names no subsystems; reactions are grouped by the subsystem or pathway that their identifiers have in BiGG, VMH, KEGG or MetaCyc, so a group may be only a fragment of its pathway.

1. N-Acetylneuraminate 9-phosphate pyruvate-lyase (R04435)
   Phosphate + N-Acetylneuraminate 9-phosphate <=> H2O + Phosphoenolpyruvate + acmanap  (cytosol)

2. N-Acetylneuraminate pyruvate-lyase (pyruvate-phosphorylating) (R01804)
   H2O + Phosphoenolpyruvate + acmana => Phosphate + acnam  (cytosol)

3. Acetyl-CoA:D-glucosamine-6-phosphate N-acetyltransferase (R02058)
   Acetyl-CoA + gam6p => CoA + acgam6p  (cytosol)